# Protein export - Psychrobacter sp. AntiMn-1
KEGG pathway psya03060
Organism: Psychrobacter sp. AntiMn-1 (Prokaryotes > Bacteria > other Gammaproteobacteria > Psychrobacter)
The steps and any description are KEGG's general ones. This genome's genes are matched to them by orthology.
Class: Genetic Information Processing > Folding, sorting and degradation

The protein export is the active transport of proteins from the cytoplasm to the exterior of the cell, or to the periplasmic compartment in Gram-negative bacteria. The sec dependent pathway is the general protein export system that transports newly synthesized proteins into or across the cell membrane. The translocation channel is formed from a conserved trimeric membrane protein complex, called the Sec61/SecY complex. The twin-arginine translocation (Tat) pathway is another protein transport system that transports folded proteins in bacteria, archaea, and chloroplasts. Many Tat systems comprise three functionally different membrane proteins, TatA, TatB, and TatC, but TatA and TatE seem to have overlapping functions, with TatA having by far the more important role.

## Genes
  AOT82_2469: preprotein translocase subunit SecY [K03076]
  AOT82_2180: protein translocase subunit [K03073]
  AOT82_1741: protein-export membrane protein [K03075]
  AOT82_175: protein-export membrane protein SecD [K03072]
  AOT82_174: preprotein translocase subunit SecF [K03074]
  AOT82_176: putative membrane protein [K03210]
  AOT82_1825: inner membrane protein oxaA [K03217]
  AOT82_1487: preprotein translocase subunit SecA [K03070; EC 7.4.2.8]
  AOT82_939: protein-export protein SecB [K03071]
  AOT82_2407: signal recognition particle protein [K03106; EC 3.6.5.4]
  AOT82_552: cell division protein FtsY [K03110]
  AOT82_392: hypothetical protein [K01551; EC 7.3.2.7, 7.3.-.-]
  AOT82_669: sec-independent protein translocase protein [K03116]
  AOT82_2046: sec-independent protein translocase protein [K03116]
  AOT82_668: sec-independent protein translocase protein [K03117]
  AOT82_2045: sec-independent translocase [K03117]
  AOT82_667: sec-independent protein translocase protein [K03118]
  AOT82_2044: sec-independent protein translocase protein [K03118]
  AOT82_1379: signal peptidase I [K03100; EC 3.4.21.89]
  AOT82_1341: lipoprotein signal peptidase [K03101; EC 3.4.23.36]
  AOT82_526: lipoprotein signal peptidase [K03101; EC 3.4.23.36]
